1950396.0 (lanl/friendlyNets), a genome-scale metabolic model of Bacteroidales bacterium UBA1217: subsystems with one or two reactions
The model file names no subsystems; reactions are grouped by the subsystem or pathway that their identifiers have in BiGG, VMH, KEGG or MetaCyc, so a group may be only a fragment of its pathway.

1. Isochorismate pyruvate-hydrolase, EC 3.3.2.1
   H2O + Isochorismate -> Pyruvate + 2,3-Dihydroxy-2,3-dihydrobenzoate  (cytosol)
   Genes: MDA3822541.1 or MDA3821622.1
Subsystem: Biosynthesis of siderophore group nonribosomal peptides

1. sn-glycerol 3-phosphate:ubiquinone-8 oxidoreductase, EC 1.1.5.3, 1.1.99.5
   Glycerol-3-phosphate + Ubiquinone-8 -> Glycerone-phosphate + Ubiquinol-8  (cytosol)
   Genes: MDA3821219.1
2. anaerobic glycerol-3-phosphate dehydrogenase, EC 1.1.5.3, 1.1.99.5
   Glycerol-3-phosphate + 2-Demethylmenaquinone 8 -> Glycerone-phosphate + 2-Demethylmenaquinol 8  (cytosol)
   Genes: MDA3821219.1
Subsystem: glycerol-3-phosphate to cytochrome bo oxidase electron transfer

1. D-arabinose-5-phosphate aldose-ketose-isomerase, EC 5.3.1.13
   D-Arabinose5-phosphate <-> D-Ribulose5-phosphate  (cytosol)
   Genes: MDA3822542.1 or MDA3822059.1 or MDA3822387.1
Subsystem: superpathway of (Kdo)2-lipid A biosynthesis

1. D-arabinose aldose-ketose-isomerase, EC 5.3.1.3
   D-Arabinose <-> D-Ribulose  (cytosol)
   Genes: MDA3822173.1
Subsystem: D-arabinose degradation II

1. ATP:acetate phosphotransferase, EC 2.7.2.1, 2.7.2.15
   ATP + Acetate <-> Acetylphosphate + ADP  (cytosol)
   Genes: MDA3821058.1
2. acetyl-CoA:phosphate acetyltransferase, EC 2.3.1.8
   Phosphate + Acetyl-CoA <-> CoA + Acetylphosphate  (cytosol)
   Genes: MDA3822096.1 or MDA3821059.1
Subsystem: Taurine and hypotaurine metabolism

1. 2-deoxy-D-gluconate 3-dehydrogenase, EC 1.1.1.125
   2-Deoxy-D-gluconate + NAD <-> 3-Dehydro-2-deoxy-D-gluconate + NADH + H+  (cytosol)
   Genes: MDA3824285.1
2. 2-Deoxy-D-glucose 6-phosphate phosphohydrolase, EC 3.1.3.68
   2-Deoxy-D-glucose 6-phosphate + H2O -> 2-Deoxy-D-glucose + Phosphate + H+  (cytosol)
   Genes: MDA3823917.1
Subsystem: 2-deoxy-D-glucose 6-phosphate degradation

1. (5-Glutamyl)-peptide:amino-acid 5-glutamyltransferase, EC 2.3.2.2
   L-3-Cyanoalanine + L-Glutamate <-> gamma-Glutamyl-beta-cyanoalanine + H2O  (cytosol)
   Genes: MDA3821278.1
Subsystem: Cyanoamino acid metabolism

1. L-Aspartate-4-semialdehyde hydro-lyase (adding pyruvate and cyclizing), EC 4.2.1.52
   L-Aspartate4-semialdehyde + Pyruvate -> Dihydrodipicolinate + 2 H2O + H+  (cytosol)
   Genes: MDA3823982.1
Subsystem: L-lysine biosynthesis I

1. glycerol transport in/out via diffusion reversible
   Glycerol [cytosol] <-> Glycerol [extracellular space]
   Genes: MDA3821916.1
Subsystem: glycerol degradation I

1. D-Gluconate:NADP+ 5-oxidoreductase, EC 1.1.1.69
   GLCN + NADP <-> 5-Dehydrogluconate + NADPH + H+  (cytosol)
   Genes: MDA3823771.1
Subsystem: L-idonate degradation

1. Superoxide:superoxide oxidoreductase, EC 1.15.1.1
   O2 + H2O2 -> 2 O2- + 2 H+  (cytosol)
   Genes: MDA3823920.1
Subsystem: superoxide radicals degradation

1. Choline sulfate sulfohydrolase, EC 3.1.6.6
   Choline sulfate + H2O -> Choline + Sulfate + H+  (cytosol)
   Genes: MDA3823886.1 or MDA3821777.1 or MDA3824120.1
Subsystem: choline-O-sulfate degradation

1. heptosyltransferase I (LPS core synthesis), EC 2.4.-.-
   kdo2-lipid a + 3 H+ + ADP-L-glycero-D-manno-heptose -> ADP + heptosyl-kdo2-lipidA  (cytosol)
2. heptosyltransferase II (LPS core synthesis), EC 2.-.-.-
   ADP-L-glycero-D-manno-heptose + heptosyl-kdo2-lipidA <-> heptosyl-heptosyl-kdo2-lipidA + ADP  (cytosol)
   Genes: MDA3822397.1
Subsystem: Lipid A-core biosynthesis (E. coli K-12)

1. F(1)-ATPase, EC 3.6.3.14, 7.1.2.2
   ADP [cytosol] + Phosphate [cytosol] + 4 H+ [extracellular space] <-> H2O [cytosol] + ATP [cytosol] + 3 H+ [cytosol]
   Genes: (MDA3821502.1 and (MDA3821872.1 or MDA3822400.1 or MDA3824092.1) and (MDA3821871.1 or MDA3824093.1 or MDA3821500.1) and (MDA3821873.1 or MDA3822399.1) and MDA3821501.1) or MDA3821775.1 or MDA3821774.1 or MDA3821773.1
Subsystem: ATP biosynthesis

1. 4-fumarylacetoacetate fumarylhydrolase, EC 3.7.1.2
   H+ + Fumarate + Acetoacetate <-> Fumarylacetoacetate + H2O  (cytosol)
   Genes: MDA3821479.1
Subsystem: Tyrosine metabolism

1. alanine racemase, EC 5.1.1.1
   L-Alanine <-> D-Alanine  (cytosol)
   Genes: MDA3822916.1 or MDA3823062.1 or MDA3821612.1
2. D-AlanineD-Alanine ligase (ADP-forming), EC 6.3.2.4
   ATP + 2 D-Alanine -> ADP + Phosphate + H+ + Ala-Ala  (cytosol)
   Genes: MDA3823264.1
Subsystem: D-Alanine metabolism

1. D-lactate dehydrogenase, EC 1.1.-.-, 1.1.2.4, 1.1.5.-
   D-Lactate + Ubiquinone-8 -> Pyruvate + Ubiquinol-8  (cytosol)
   Genes: MDA3821130.1
Subsystem: superpathway of methylglyoxal degradation

1. dihydronicotinamide adenine dinucleotide-coenzyme Q reductase, EC 1.6.5.2, 1.6.5.3, 1.6.5.9
   NADH + H+ + Ubiquinone-8 -> NAD + Ubiquinol-8  (cytosol)
   Genes: MDA3823234.1
2. fumarate reductase complex (i.e. FRD, involved in anaerobic respiration, repressed in aerobic respiration), EC 1.3.5.1, 1.3.99.1
   Succinate + Ubiquinone-8 <-> Fumarate + Ubiquinol-8  (cytosol)
   Genes: MDA3822668.1 or MDA3822666.1 or MDA3822667.1
Subsystem: aerobic respiration I (cytochrome c)

1. fructoselysine 3-epimerase, EC 5.1.3.41
   psicoselysine <-> fructoselysine  (cytosol)
   Genes: MDA3823071.1
Subsystem: fructoselysine and psicoselysine degradation

1. succinyl-CoA:acetoacetate CoA-transferase, EC 2.8.3.5
   Succinyl-CoA + Acetoacetate <-> Succinate + Acetoacetyl-CoA  (cytosol)
   Genes: MDA3821766.1 and MDA3821767.1
2. (S)-3-hydroxy-3-methylglutaryl-CoA acetoacetate-lyase (acetyl-CoA-forming), EC 4.1.3.4
   Acetyl-CoA + Acetoacetate -> HMG-CoA  (cytosol)
Subsystem: Synthesis and degradation of ketone bodies

1. ATP:selenide, water phosphotransferase, EC 2.7.9.3
   Selenide + H2O + ATP -> Selenophosphate + Phosphate + AMP + 2 H+  (cytosol)
   Genes: MDA3824139.1
Subsystem: Selenocompound metabolism

1. pyruvic (cytochrome b1) dehydrogenase, EC 1.2.2.2, 1.2.5.1
   H2O + Pyruvate + Ubiquinone-8 -> CO2 + Acetate + Ubiquinol-8  (cytosol)
   Genes: MDA3823910.1
Subsystem: pyruvate to cytochrome bo oxidase electron transfer

1. acyl-coenzyme A ligase, EC 6.2.1.3
   ATP + CoA + ocdca -> PPi + AMP + H+ + strcoa  (cytosol)
   Genes: MDA3822228.1 or MDA3822925.1 or MDA3821412.1
2. acyl-coenzyme A ligase, EC 6.2.1.3
   ATP + CoA + Myristic acid -> PPi + AMP + H+ + Myristoyl-CoA  (cytosol)
   Genes: MDA3822228.1 or MDA3822925.1 or MDA3821412.1
Subsystem: long-chain fatty acid activation

1. epsilon-Caprolactone lactonohydrolase, EC 3.1.1.-, 3.1.1.17
   2-Oxepanone + H2O <-> 6-Hydroxyhexanoate + H+  (cytosol)
   Genes: MDA3822321.1
Subsystem: Caprolactam degradation

1. UDPglucose:D-glucose-6-phosphate 1-alpha-D-glucosyltransferase, EC 2.4.1.15
   UDP-glucose + D-glucose-6-phosphate <-> UDP + Trehalose 6-phosphate  (cytosol)
   Genes: MDA3824172.1
Subsystem: trehalose biosynthesis I

1. UDP-N-acetylmuramoyl-L-alanine:D-glutamate ligase(ADP-forming), EC 6.3.2.9
   D-Glutamate + UDP-N-acetylmuramoyl-L-alanine + ATP -> ADP + Phosphate + H+ + UDP-N-acetylmuramoyl-L-alanyl-D-glutamate  (cytosol)
   Genes: MDA3823563.1
Subsystem: D-Glutamine and D-glutamate metabolism

1. 3-aminopropanal:NAD+ oxidoreductase, EC 1.2.1.-, 1.2.1.19, 1.2.1.3
   beta-Alanine + NADH + 2 H+ <-> 3-Aminopropanal + H2O + NAD  (cytosol)
   Genes: MDA3824290.1
Subsystem: beta-Alanine metabolism

1. 4-Nitrophenyl phosphate phosphohydrolase, EC 3.1.3.1, 3.1.3.2, 3.1.3.41
   4-Nitrophenyl phosphate + H2O -> PNP + Phosphate  (cytosol)
   Genes: MDA3821247.1 or MDA3823014.1
Subsystem: Aminobenzoate degradation

1. (S)-dihydroorotate:quinone oxidoreductase, EC 1.3.3.1, 1.3.5.2
   S-Dihydroorotate + Ubiquinone-8 -> Orotate + Ubiquinol-8  (cytosol)
   Genes: MDA3823057.1
Subsystem: superpathway of histidine, purine, and pyrimidine biosynthesis

1. L-alanyl-gamma-glutamate epimerase, EC 5.1.1.-, 5.1.1.20
   L-alanine-D-glutamate <-> L-alanine-L-glutamate  (cytosol)
   Genes: MDA3824279.1
Subsystem: muropeptide degradation

1. ATP:Sedoheptulose 7-phosphate 1-phosphotransferase, EC 2.7.1.11
   ATP + Sedoheptulose7-phosphate -> ADP + H+ + Sedoheptulose 1,7-bisphosphate  (cytosol)
   Genes: MDA3823722.1 or MDA3821417.1 or MDA3822058.1
Subsystem: sedoheptulose bisphosphate bypass

1. dTDP-4-amino-4,6-dideoxy-D-galactose:2-oxoglutarate aminotransferase, EC 2.6.1.-, 2.6.1.33, 2.6.1.59
   dTDP-4-amino-4,6-dideoxy-D-galactose + 2-Oxoglutarate <-> L-Glutamate + dTDP-4-oxo-6-deoxy-D-glucose  (cytosol)
   Genes: MDA3823486.1
Subsystem: enterobacterial common antigen biosynthesis

1. trimethylamine-corrinoid protein Co-methyltransferase, EC 2.1.1.250
   (CH3)3N + MttC-Proteins + H+ <-> (CH3)2NH + Methylated-MttC-Proteins  (cytosol)
   Genes: MDA3823141.1
Subsystem: methanogenesis from trimethylamine

1. thiamin phosphate synthase, EC 2.5.1.3
   (2R,5Z)-4-methyl-5-[2-(phosphonatooxy)ethylidene]-2,5-dihydro-1,3-thiazole-2-carboxylate + 2 H+ + 4-Amino-2-methyl-5-diphosphomethylpyrimidine -> CO2 + PPi + Thiamine phosphate  (cytosol)
   Genes: MDA3823989.1 or MDA3823991.1
Subsystem: thiamine diphosphate biosynthesis I (E. coli)

1. thiazole synthase, EC 2.8.1.10
   C-terminal Gly-Gly residue + 2 H2O + H+ + (2R,5Z)-4-methyl-5-[2-(phosphonatooxy)ethylidene]-2,5-dihydro-1,3-thiazole-2-carboxylate -> 1-deoxy-D-xylulose5-phosphate + Iminoglycine + C-terminal Gly-NH-CH(2)-C(O)SH residue  (cytosol)
   Genes: MDA3823988.1
Subsystem: thiazole biosynthesis II (aerobic bacteria)

1. pyruvate:NAD+ 2-oxidoreductase (CoA-acetylating), EC 1.2.1.-, 1.2.1.M10, 1.2.4.1
   NAD + CoA + Pyruvate -> NADH + CO2 + Acetyl-CoA  (cytosol)
   Genes: MDA3822126.1
Subsystem: pyruvate fermentation to acetate and lactate I

1. rxn43581_c0, EC 1.17.7.3
   Oxidized-flavodoxins + H2O + 1-Hydroxy-2-methyl-2-butenyl 4-diphosphate <-> Reduced-flavodoxins + 2 H+ + 2-C-methyl-D-erythritol2-4-cyclodiphosphate  (cytosol)
   Genes: MDA3822895.1
Subsystem: methylerythritol phosphate pathway I

1. UDP-2-acetamido-2,6-dideoxy-beta-L-talose 2-epimerase, EC 5.1.3.28
   UDP-2-acetamido-2,6-dideoxy-beta-L-talose <-> UDP-2-acetamido-2,6-dideoxy-L-galactose(2-)  (cytosol)
   Genes: MDA3824088.1
Subsystem: UDP-N-acetyl-beta-L-fucosamine biosynthesis

1. octanoyl:GcvH transferase, EC 2.3.1.181
   Gcv-H + Octanoyl-ACP <-> N(6)-octanoyl-L-lysine residue + H+ + ACP  (cytosol)
   Genes: MDA3823060.1
Subsystem: lipoate biosynthesis and incorporation III (Bacillus)

1. maltodextrin phosphorylase, EC 2.4.1.1
   Phosphate + Maltotetraose -> Glucose-1-phosphate + Amylotriose  (cytosol)
   Genes: MDA3824313.1 or MDA3822625.1 or MDA3823230.1
Subsystem: glycogen degradation I

1. carbamate hydro-lyase, EC 3.5.1.110, 4.2.1.104
   Carbamate + 2 H+ -> CO2 + NH3  (cytosol)
Subsystem: Nitrogen metabolism

1. rxn02989
   2-Amino-3-carboxymuconate semialdehyde -> H2O + Quinolinate  (cytosol)
Subsystem: Tryptophan metabolism

1. RXN-8243
   H2O2 + 2-Oxo-6-aminocaproate -> 5-Aminopentanoate + H2O + CO2  (cytosol)
Subsystem: L-lysine degradation VII

1. Farnesyl diphosphate:Isopentenyl diphosphate farnesyl cistransferase, EC 2.5.1.-
   Isopentenyldiphosphate + Farnesyldiphosphate -> trans,trans,cis-Geranylgeranyl diphosphate + PPi + H+  (cytosol)
Subsystem: rubber biosynthesis

1. S-Adenosyl-L-methionine:8-amino-7-oxononanoate aminotransferase, EC 2.6.1.62
   8-Amino-7-oxononanoate + S-Adenosyl-L-methionine -> 7-8-Diaminononanoate + S-Adenosyl-4-methylthio-2-oxobutanoate  (cytosol)
2. 7,8-Diaminononanoate:carbon-dioxide cyclo-ligase, EC 6.3.3.3
   ATP + CO2 + 7-8-Diaminononanoate -> ADP + Phosphate + 3 H+ + Dethiobiotin  (cytosol)
Subsystem: Biotin metabolism

1. pyridoxal 5'-phosphate synthase (glutamine hydrolyzing), EC 4.3.3.6
   L-Glutamine + ribose-5-phosphate + Glyceraldehyde3-phosphate -> 3 H2O + Phosphate + Pyridoxal phosphate + L-Glutamate + H+  (cytosol)
Subsystem: pyridoxal 5'-phosphate biosynthesis II

1. N-formimidoyl-L-glutamate iminohydrolase, EC 3.5.3.13
   H2O + N-Formimino-L-glutamate -> N-formyl-L-glutamate + NH3  (cytosol)
2. beta-citryl-L-glutamate hydrolase, EC 3.5.1.68
   H2O + N-formyl-L-glutamate -> L-Glutamate + Formate  (cytosol)
Subsystem: L-histidine degradation II

1. rxn45106_c0, EC 2.6.1.58
   Pyruvate + L-Histidine -> L-Alanine  (cytosol)
Subsystem: L-histidine degradation V

1. phosphate:oxaloacetate carboxy-lyase (phosphorylating), EC 4.1.1.31
   Phosphate + Oxaloacetate -> Phosphoenolpyruvate + H2CO3  (cytosol)
Subsystem: mixed acid fermentation

1. rxn41492_c0
   Dehydroalanine -> 2-iminiopropanoate  (cytosol)
2. rxn44493_c0
   H2O + 2-iminiopropanoate -> NH3 + Pyruvate  (cytosol)
Subsystem: L-methionine biosynthesis I

1. rxn47875_c0
   L-Cysteine -> H+ + H2S + Dehydroalanine  (cytosol)
Subsystem: L-cysteine degradation II